A KEGG organism pathway
Organism: Halobacillus halophilus (Prokaryotes > Bacteria > Bacilli > Halobacillus) (part 5 of 8)
Derived from the reference map by orthology, which does not show that the pathway is active here.

Reaction sequence 68
5) 2-Hydroxyhepta-2,4-dienedioate <=> 2-Oxohept-3-enedioate. 2-Oxohept-3-enedioate <=> 2-Hydroxyhepta-2,4-dienedioate (R04134, EC 5.3.3.-). Catalysed by 5-oxopent-3-ene-1,2,5-tricarboxylate decarboxylase / 2-hydroxyhepta-2,4-diene-1,7-dioate isomerase: hpaG1, hpaG2.

Reaction sequence 69
1) Chorismate <=> Prephenate (R01715, EC 5.4.99.5). Catalysed by chorismate mutase: aroH (HBHAL_3277); chorismate mutase: yszB (HBHAL_3653); 3-deoxy-7-phosphoheptulonate synthase / chorismate mutase: aroG.
2) Prephenate <=> Phenylpyruvate. Prephenate <=> Phenylpyruvate + H2O + CO2 (R01373, EC 4.2.1.51). Catalysed by prephenate dehydratase: pheA (HBHAL_3652).
3) Phenylpyruvate <=> L-Phenylalanine. L-Phenylalanine + 2-Oxoglutarate <=> Phenylpyruvate + L-Glutamate (R00694, EC 2.6.1.1, 2.6.1.9). Catalysed by aspartate aminotransferase: HBHAL_3251; histidinol-phosphate aminotransferase: HBHAL_2370, HBHAL_3276.

Reaction sequence 70
1) Chorismate <=> Prephenate. Reaction R01715 (aroH, yszB, aroG), as in step 1 of reaction sequence 69.
2) Prephenate <=> 3-(4-Hydroxyphenyl)pyruvate. Prephenate + NAD+ <=> 3-(4-Hydroxyphenyl)pyruvate + CO2 + NADH + H+ (R01728, EC 1.3.1.12). Catalysed by prephenate dehydrogenase: tyrA (HBHAL_3275).
3) 3-(4-Hydroxyphenyl)pyruvate <=> L-Tyrosine. L-Tyrosine + 2-Oxoglutarate <=> 3-(4-Hydroxyphenyl)pyruvate + L-Glutamate (R00734, EC 2.6.1.1, 2.6.1.9). Catalysed by aspartate aminotransferase: HBHAL_3251; histidinol-phosphate aminotransferase: HBHAL_2370, HBHAL_3276.

Reaction sequence 71 (genes listed for only part of it)
1) L-Glutamate <=> 4-Aminobutanoate. Reaction R00261. No gene is listed for this step.
2) 4-Aminobutanoate <=> Succinate semialdehyde. 4-Aminobutanoate + 2-Oxoglutarate <=> Succinate semialdehyde + L-Glutamate (R01648, EC 2.6.1.19). Catalysed by 4-aminobutyrate aminotransferase: HBHAL_1239, HBHAL_1908; 4-aminobutyrate aminotransferase / (S)-3-amino-2-methylpropionate transaminase / 5-aminovalerate transaminase: HBHAL_2393.
3) Succinate semialdehyde <=> Succinate. Succinate semialdehyde + NAD+ + H2O <=> Succinate + NADH + H+ (R00713, EC 1.2.1.16). Catalysed by succinate-semialdehyde dehydrogenase / glutarate-semialdehyde dehydrogenase: gabD. Alternatively: Succinate semialdehyde + NADP+ + H2O <=> Succinate + NADPH + H+ (R00714, EC 1.2.1.16, 1.2.1.79). Catalysed by succinate-semialdehyde dehydrogenase / glutarate-semialdehyde dehydrogenase: gabD.

Reaction sequence 72
1) Propanoyl-CoA <=> (S)-Methylmalonyl-CoA. ATP + Propanoyl-CoA + HCO3- <=> ADP + Orthophosphate + (S)-Methylmalonyl-CoA (R01859, EC 6.4.1.3). Catalysed by propionyl-CoA carboxylase beta subunit: HBHAL_3445.
2) (S)-Methylmalonyl-CoA <=> (R)-Methylmalonyl-CoA. (R)-Methylmalonyl-CoA <=> (S)-Methylmalonyl-CoA (R02765, EC 5.1.99.1). Catalysed by methylmalonyl-CoA/ethylmalonyl-CoA epimerase: HBHAL_1200.
3) (R)-Methylmalonyl-CoA <=> Succinyl-CoA (R00833, EC 5.4.99.2). Catalysed by methylmalonyl-CoA mutase, N-terminal domain: HBHAL_3447; methylmalonyl-CoA mutase, C-terminal domain: HBHAL_3446.

Reaction sequence 73 (genes listed for only part of it)
1) Pyruvate <=> (R)-2-Methylmalate. Reaction R07399. No gene is listed for this step.
2) (R)-2-Methylmalate <=> 2-Methylmaleate. (R)-2-Methylmalate <=> 2-Methylmaleate + H2O (R03896, EC 4.2.1.35). Catalysed by 3-isopropylmalate/(R)-2-methylmalate dehydratase large subunit: leuC; 3-isopropylmalate/(R)-2-methylmalate dehydratase small subunit: leuD.
3) 2-Methylmaleate <=> D-erythro-3-Methylmalate. 2-Methylmaleate + H2O <=> D-erythro-3-Methylmalate (R03898, EC 4.2.1.35). Catalysed by 3-isopropylmalate/(R)-2-methylmalate dehydratase large subunit: leuC; 3-isopropylmalate/(R)-2-methylmalate dehydratase small subunit: leuD.
4) D-erythro-3-Methylmalate <=> 2-Oxobutanoate. 2-Oxobutanoate + CO2 + NADH + H+ <=> D-erythro-3-Methylmalate + NAD+ (R00994, EC 1.1.1.85). Catalysed by 3-isopropylmalate dehydrogenase: HBHAL_2574.

Reaction sequence 74
1) D-Glucose 1-phosphate <=> UDP-glucose. Reaction R00289 (gtaB1, gtaB2), as in step 1 of reaction sequence 41.
2) UDP-glucose <=> UDP-6-sulfoquinovose. UDP-glucose + Sulfite <=> UDP-6-sulfoquinovose + H2O (R05775, EC 3.13.1.1). Catalysed by UDP-sulfoquinovose synthase: sqdB (HBHAL_3171).
3) UDP-6-sulfoquinovose + 1,2-Diacyl-sn-glycerol <=> Sulfoquinovosyldiacylglycerol. UDP-6-sulfoquinovose + 1,2-Diacyl-sn-glycerol <=> Sulfoquinovosyldiacylglycerol + UDP (R06867). Catalysed by sulfoquinovosyltransferase: HBHAL_3172.

Reaction sequence 75 (genes listed for only part of it)
1) Phosphatidate <=> CDP-diacylglycerol. CTP + Phosphatidate <=> Diphosphate + CDP-diacylglycerol (R01799, EC 2.7.7.41). Catalysed by phosphatidate cytidylyltransferase: cdsA (HBHAL_3069).
2) CDP-diacylglycerol <=> Phosphatidylserine. Reaction R01800. No gene is listed for this step.
3) Phosphatidylserine <=> Phosphatidylethanolamine. Phosphatidylserine <=> Phosphatidylethanolamine + CO2 (R02055, EC 4.1.1.65). Catalysed by phosphatidylserine decarboxylase: HBHAL_2517.

Reaction sequence 76
1) Starch <=> D-Glucose 1-phosphate. Starch + Orthophosphate <=> Amylose + D-Glucose 1-phosphate (R02111, EC 2.4.1.1). Catalysed by glycogen phosphorylase: glgP (HBHAL_4989); pullulanase: pulA (HBHAL_2962).
2) D-Glucose 1-phosphate <=> D-Glucose 6-phosphate (R08639, EC 5.4.2.2). Catalysed by phosphoglucomutase: HBHAL_4494.

Reaction sequence 77 (genes listed for only part of it)
1) L-Ornithine <=> D-Ornithine. Reaction R00672. No gene is listed for this step.
2) D-Ornithine + Citrate <=> N5-Citryl-D-ornithine. D-Ornithine + Citrate + ATP <=> N5-Citryl-D-ornithine + AMP + Diphosphate (R12353, EC 6.3.2.58). Catalysed by D-ornithine---citrate ligase: HBHAL_4880.
3) N5-Citryl-D-ornithine + Citrate <=> Staphyloferrin A. N5-Citryl-D-ornithine + Citrate + ATP <=> Staphyloferrin A + AMP + Diphosphate (R12354, EC 6.3.2.57). Catalysed by staphyloferrin A synthase: figA (HBHAL_4881).

Reaction sequence 78 (genes listed for only part of it)
1) GMP <=> Guanosine. Reaction R01227. No gene is listed for this step.
2) Guanosine <=> Guanine. Guanosine + Orthophosphate <=> Guanine + alpha-D-Ribose 1-phosphate (R02147, EC 2.4.2.1). Catalysed by purine-nucleoside phosphorylase: punA (HBHAL_3356); purine-nucleoside phosphorylase: deoD (HBHAL_3895); purine-nucleoside/S-methyl-5'-thioadenosine phosphorylase / adenosine deaminase: ylmD (HBHAL_2885).
3) Guanine <=> Xanthine. Guanine + H2O <=> Xanthine + Ammonia (R01676, EC 3.5.4.3). Catalysed by guanine deaminase: guaD (HBHAL_1218), HBHAL_1834.
4) Xanthine <=> Urate. Reaction R02103 or R02107. No gene is listed for this step.

Reaction sequence 79 (genes listed for only part of it)
1) UDP-N-acetyl-alpha-D-glucosamine <=> UDP-N-acetyl-2-amino-2-deoxy-D-glucuronate. UDP-N-acetyl-alpha-D-glucosamine + 2 NAD+ + H2O <=> UDP-N-acetyl-2-amino-2-deoxy-D-glucuronate + 2 NADH + 2 H+ (R00421, EC 1.1.1.136). Catalysed by UDP-N-acetyl-D-glucosamine/UDP-N-acetyl-D-galactosamine dehydrogenase: HBHAL_2424.
2) UDP-N-acetyl-2-amino-2-deoxy-D-glucuronate <=> UDP-N-acetyl-D-galactosaminuronic acid. Reaction R08706. No gene is listed for this step.
3) From the substrate of step 1: UDP-N-acetyl-alpha-D-glucosamine <=> UDP-N-acetyl-D-galactosamine. Reaction R00418. No gene is listed for this step.
4) UDP-N-acetyl-D-galactosamine <=> UDP-N-acetyl-D-galactosaminuronic acid. UDP-N-acetyl-D-galactosamine + 2 NAD+ + H2O <=> UDP-N-acetyl-D-galactosaminuronic acid + 2 NADH + 2 H+ (R06894, EC 1.1.1.-). Catalysed by UDP-N-acetyl-D-glucosamine/UDP-N-acetyl-D-galactosamine dehydrogenase: HBHAL_2424.

Further reactions
* Propenoyl-CoA <=> Propanoyl-CoA. Propanoyl-CoA + NADP+ <=> Propenoyl-CoA + NADPH + H+ (R00919, EC 1.3.1.-). Catalysed by acrylyl-CoA reductase (NADPH): HBHAL_1820.
* Catechol <=> 2-Hydroxymuconate semialdehyde. Catechol + Oxygen <=> 2-Hydroxymuconate semialdehyde (R00816, EC 1.13.11.2). Catalysed by catechol 2,3-dioxygenase: catE (HBHAL_4350).
* 4-Methylcatechol <=> 2-Hydroxy-5-methyl-cis,cis-muconic semialdehyde. 4-Methylcatechol + Oxygen <=> 2-Hydroxy-5-methyl-cis,cis-muconic semialdehyde (R05295, EC 1.13.11.2). Catalysed by catechol 2,3-dioxygenase: catE.
* 3-Oxo-OPC8-CoA <=> OPC6-CoA. OPC6-CoA + Acetyl-CoA <=> CoA + 3-Oxo-OPC8-CoA (R07891, EC 2.3.1.16). Catalysed by acetyl-CoA acyltransferase: HBHAL_3944, HBHAL_4937.
* 3-Oxo-OPC6-CoA <=> OPC4-CoA. OPC4-CoA + Acetyl-CoA <=> CoA + 3-Oxo-OPC6-CoA (R07895, EC 2.3.1.16). Catalysed by acetyl-CoA acyltransferase: HBHAL_3944, HBHAL_4937.
* 3-Oxo-OPC4-CoA <=> (+)-7-Isojasmonic acid CoA. (+)-7-Isojasmonic acid CoA + Acetyl-CoA <=> CoA + 3-Oxo-OPC4-CoA (R07899, EC 2.3.1.16). Catalysed by acetyl-CoA acyltransferase: HBHAL_3944, HBHAL_4937.
* (2S)-Ethylmalonyl-CoA <=> (2R)-Ethylmalonyl-CoA (R09979, EC 5.1.99.1). Catalysed by methylmalonyl-CoA/ethylmalonyl-CoA epimerase: HBHAL_1200.
* 2-Oxoglutarate <=> L-Glutamate. L-Glutamate + NADP+ + H2O <=> 2-Oxoglutarate + Ammonia + NADPH + H+ (R00248, EC 1.4.1.13). Catalysed by glutamate synthase (NADPH) large chain: gltA (HBHAL_4983); glutamate synthase (NADPH) small chain: gltB1 (HBHAL_4982).
* D-Erythrose 4-phosphate + Glycerone phosphate <=> Sedoheptulose 1,7-bisphosphate. Sedoheptulose 1,7-bisphosphate <=> Glycerone phosphate + D-Erythrose 4-phosphate (R01829, EC 4.1.2.13). Catalysed by fructose-bisphosphate aldolase, class I: fdaB; fructose-bisphosphate aldolase, class II: fbaA.
* 5'-Methylthioadenosine <=> 5-Methylthio-D-ribose. 5'-Methylthioadenosine + H2O <=> Adenine + 5-Methylthio-D-ribose (R01401, EC 3.2.2.9). Catalysed by adenosylhomocysteine nucleosidase: mtnN2, mtnN1, mtnN3.
* 5'-Methylthioadenosine <=> S-Methyl-5-thio-D-ribose 1-phosphate. 5'-Methylthioadenosine + Orthophosphate <=> Adenine + S-Methyl-5-thio-D-ribose 1-phosphate (R01402, EC 2.4.2.28). Catalysed by purine-nucleoside/S-methyl-5'-thioadenosine phosphorylase / adenosine deaminase: ylmD.
* 2-Hydroxy-3-keto-5-methylthiopentenyl-1-phosphate <=> 1,2-Dihydroxy-5-(methylthio)pent-1-en-3-one. 2-Hydroxy-3-keto-5-methylthiopentenyl-1-phosphate + H2O <=> 1,2-Dihydroxy-5-(methylthio)pent-1-en-3-one + Orthophosphate (R07394, EC 3.1.3.87). Catalysed by 2-hydroxy-3-keto-5-methylthiopentenyl-1-phosphate phosphatase: mtnX (HBHAL_2664).
* 15-cis-Phytoene <=> all-trans-Phytofluene. 15-cis-Phytoene + Acceptor <=> all-trans-Phytofluene + Reduced acceptor (R09692, EC 1.3.99.28, 1.3.99.29, 1.3.99.31). Catalysed by phytoene desaturase: crtNc (HBHAL_2761).
* all-trans-Phytofluene <=> all-trans-zeta-Carotene. all-trans-Phytofluene + Acceptor <=> all-trans-zeta-Carotene + Reduced acceptor (R04787, EC 1.3.99.28, 1.3.99.29, 1.3.99.31). Catalysed by phytoene desaturase: crtNc.
* all-trans-zeta-Carotene <=> all-trans-Neurosporene. all-trans-zeta-Carotene + Reduced acceptor + Oxygen <=> all-trans-Neurosporene + 2 H2O + Acceptor (R04798, EC 1.3.99.26, 1.3.99.28, 1.3.99.31). Catalysed by phytoene desaturase: crtNc.
* all-trans-Neurosporene <=> Lycopene. all-trans-Neurosporene + Reduced acceptor + Oxygen <=> Lycopene + Acceptor + 2 H2O (R04800, EC 1.3.99.26, 1.3.99.31). Catalysed by phytoene desaturase: crtNc.
* (S)-2,3,4,5-Tetrahydropyridine-2-carboxylate <=> L-2-Aminoadipate 6-semialdehyde. (S)-2,3,4,5-Tetrahydropyridine-2-carboxylate + H2O <=> L-2-Aminoadipate 6-semialdehyde (R02317, EC 1.4.1.18). Catalysed by lysine 6-dehydrogenase: HBHAL_1906.
* Hydroxypyruvate <=> D-Glycerate. D-Glycerate + NAD+ <=> Hydroxypyruvate + NADH + H+ (R01388, EC 1.1.1.26). Catalysed by glyoxylate reductase: HBHAL_3910.
* D-Glycerate <=> 2-Phospho-D-glycerate. D-Glycerate + ATP <=> 2-Phospho-D-glycerate + ADP (R08572, EC 2.7.1.165). Catalysed by glycerate 2-kinase: glxK (HBHAL_4198).
* 2-Phosphoglycolate <=> Glycolate. 2-Phosphoglycolate + H2O <=> Glycolate + Orthophosphate (R01334, EC 3.1.3.18). Catalysed by phosphoglycolate phosphatase: HBHAL_4167.
* Glycolate + Oxygen <=> Glyoxylate + Hydrogen peroxide (R00475, EC 1.1.3.15). Catalysed by glycolate dehydrogenase FAD-linked subunit: glcD1 (HBHAL_4527); glycolate dehydrogenase iron-sulfur subunit: glcF (HBHAL_4526).
* Uridine <=> alpha-D-Ribose 1-phosphate. Uridine + Orthophosphate <=> Uracil + alpha-D-Ribose 1-phosphate (R01876, EC 2.4.2.2). Catalysed by pyrimidine-nucleoside phosphorylase: pyn (HBHAL_3355).
* 2-Methoxy-6-all-trans-polyprenyl-1,4-benzoquinol <=> 5-Methoxy-2-methyl-3-(all-trans-polyprenyl)benzene-1,4-diol. S-Adenosyl-L-methionine + 2-Methoxy-6-all-trans-polyprenyl-1,4-benzoquinol <=> S-Adenosyl-L-homocysteine + 5-Methoxy-2-methyl-3-(all-trans-polyprenyl)benzene-1,4-diol (R09737, EC 2.1.1.201). Catalysed by demethylmenaquinone methyltransferase / 2-methoxy-6-polyprenyl-1,4-benzoquinol methylase: HBHAL_3283.
* D-Xylulose <=> D-Xylulose 5-phosphate. ATP + D-Xylulose <=> ADP + D-Xylulose 5-phosphate (R01639, EC 2.7.1.17). Catalysed by xylulokinase: HBHAL_1579, xylB (HBHAL_1957).
* Cob(II)yrinate a,c diamide <=> Adenosyl cobyrinate a,c diamide. 2 ATP + 2 Cob(II)yrinate a,c diamide + [Reduced NADPH---hemoprotein reductase] <=> 2 Triphosphate + 2 Adenosyl cobyrinate a,c diamide + [Oxidized NADPH---hemoprotein reductase] (R12184, EC 2.5.1.17). Catalysed by cob(I)alamin adenosyltransferase: pduO (HBHAL_2067).
* 2-(1,2-Epoxy-1,2-dihydrophenyl)acetyl-CoA <=> 2-Oxepin-2(3H)-ylideneacetyl-CoA (R09837, EC 5.3.3.18). Catalysed by 2-(1,2-epoxy-1,2-dihydrophenyl)acetyl-CoA isomerase: HBHAL_1806, HBHAL_2192.
* 3-Oxo-5,6-dehydrosuberyl-CoA <=> 5-Carboxy-2-pentenoyl-CoA. 3-Oxo-5,6-dehydrosuberyl-CoA + CoA <=> 5-Carboxy-2-pentenoyl-CoA + Acetyl-CoA (R09839, EC 2.3.1.223). Catalysed by 2-(1,2-epoxy-1,2-dihydrophenyl)acetyl-CoA isomerase: HBHAL_1806, HBHAL_2192.
* (3S)-3-Hydroxyadipyl-CoA <=> 3-Oxoadipyl-CoA. (3S)-3-Hydroxyadipyl-CoA + NAD+ <=> 3-Oxoadipyl-CoA + NADH + H+ (R06941, EC 1.1.1.157). Catalysed by 3-hydroxybutyryl-CoA dehydrogenase: HBHAL_1801, hbd (HBHAL_4641).
* 3-Oxoadipyl-CoA <=> Succinyl-CoA. Succinyl-CoA + Acetyl-CoA <=> CoA + 3-Oxoadipyl-CoA (R00829, EC 2.3.1.16). Catalysed by acetyl-CoA acyltransferase: HBHAL_3944, HBHAL_4937.
* D-Fructose 6-phosphate <=> D-Mannose 6-phosphate. D-Mannose 6-phosphate <=> D-Fructose 6-phosphate (R00772, EC 5.3.1.8). Catalysed by mannose-6-phosphate isomerase: HBHAL_4495.
* L-Galactose <=> L-Galactono-1,4-lactone. L-Galactose + NAD+ <=> L-Galactono-1,4-lactone + NADH + H+ (R07675, EC 1.1.1.122). Catalysed by D-threo-aldose 1-dehydrogenase: HBHAL_2698.
* Oxaloacetate <=> L-Aspartate. L-Aspartate + 2-Oxoglutarate <=> Oxaloacetate + L-Glutamate (R00355, EC 2.6.1.1). Catalysed by aspartate aminotransferase: HBHAL_3251.
* N-Acetyl-L-citrulline <=> L-Citrulline. N-Acetyl-L-citrulline + H2O <=> Acetate + L-Citrulline (R09107, EC 3.5.1.16). Catalysed by acetylornithine deacetylase: argE, HBHAL_4174.
* Anthraniloyl-CoA <=> 2-Methylquinolin-4-ol. Anthraniloyl-CoA + 2 Malonyl-CoA <=> 2-Methylquinolin-4-ol + 3 CO2 + 3 CoA (R12049, EC 2.3.1.-). Catalysed by acyl carrier protein: acpP (HBHAL_3003).
* Indoleglycerol phosphate <=> Indole. Indoleglycerol phosphate <=> Indole + D-Glyceraldehyde 3-phosphate (R02340, EC 4.2.1.20). Catalysed by tryptophan synthase alpha chain: trpA; tryptophan synthase beta chain: trpB.
* 2,3,4,5-Tetrahydrodipicolinate <=> LL-2,6-Diaminoheptanedioate. LL-2,6-Diaminoheptanedioate + 2-Oxoglutarate <=> 2,3,4,5-Tetrahydrodipicolinate + L-Glutamate + H2O (R07613, EC 2.6.1.83). Catalysed by LL-diaminopimelate aminotransferase: HBHAL_1903.
* Acetate <=> Acetyl-CoA. ATP + Acetate + CoA <=> AMP + Diphosphate + Acetyl-CoA (R00235, EC 6.2.1.1). Catalysed by acetyl-CoA synthetase: acsA (HBHAL_1028), HBHAL_1873, acs (HBHAL_3170).
* 2-Dehydro-3-deoxy-6-phospho-D-gluconate <=> D-Glyceraldehyde 3-phosphate + Pyruvate (R05605, EC 4.1.2.14). Catalysed by 2-dehydro-3-deoxyphosphogluconate aldolase / (4S)-4-hydroxy-2-oxoglutarate aldolase: HBHAL_1498.
* D-Glyceraldehyde 3-phosphate <=> 3-Phospho-D-glycerate. D-Glyceraldehyde 3-phosphate + NADP+ + H2O <=> 3-Phospho-D-glycerate + NADPH + H+ (R01058, EC 1.2.1.9). Catalysed by glyceraldehyde-3-phosphate dehydrogenase (NADP+): HBHAL_2727.
* 2-[(L-Alanin-3-ylcarbamoyl)methyl]-2-hydroxybutanedioate <=> 2-[(2-Aminoethylcarbamoyl)methyl]-2-hydroxybutanedioate. 2-[(L-Alanin-3-ylcarbamoyl)methyl]-2-hydroxybutanedioate <=> 2-[(2-Aminoethylcarbamoyl)methyl]-2-hydroxybutanedioate + CO2 (R12309, EC 4.1.1.117). Catalysed by 2-[(L-alanin-3-ylcarbamoyl)methyl]-2-hydroxybutanedioate decarboxylase: HBHAL_4879.
* Adenosine <=> Inosine. Adenosine + H2O <=> Inosine + Ammonia (R01560, EC 3.5.4.4). Catalysed by purine-nucleoside/S-methyl-5'-thioadenosine phosphorylase / adenosine deaminase: ylmD.
* Inosine <=> Hypoxanthine. Inosine + Orthophosphate <=> Hypoxanthine + alpha-D-Ribose 1-phosphate (R01863, EC 2.4.2.1). Catalysed by purine-nucleoside phosphorylase: punA; purine-nucleoside phosphorylase: deoD; purine-nucleoside/S-methyl-5'-thioadenosine phosphorylase / adenosine deaminase: ylmD.
* Thiamin monophosphate <=> Thiamine. Thiamin monophosphate + H2O <=> Thiamine + Orthophosphate (R02135, EC 3.1.3.1, 3.1.3.100). Catalysed by alkaline phosphatase: phoB; ribosome biogenesis GTPase / thiamine phosphate phosphatase: yloQ (HBHAL_2740), HBHAL_2916.
* Thiamine <=> Thiamin diphosphate. ATP + Thiamine <=> AMP + Thiamin diphosphate (R00619, EC 2.7.6.2). Catalysed by thiamine pyrophosphokinase: thiN (HBHAL_2918).
* UDP-N-acetyl-alpha-D-glucosamine <=> UDP-2-acetamido-4-dehydro-2,6-dideoxyglucose. UDP-N-acetyl-alpha-D-glucosamine <=> UDP-2-acetamido-4-dehydro-2,6-dideoxyglucose + H2O (R10266, EC 4.2.1.135). Catalysed by UDP-N-acetylglucosamine 4,6-dehydratase: HBHAL_1964.
* 2-trans,6-trans-Farnesal <=> Farnesoic acid. 2-trans,6-trans-Farnesal + NAD+ + H2O <=> Farnesoic acid + NADH + H+ (R08146, EC 1.2.1.3). Catalysed by aldehyde dehydrogenase (NAD+): HBHAL_1329, HBHAL_2984, HBHAL_3435.
* L-Threonine <=> 2-Oxobutanoate. L-Threonine <=> 2-Oxobutanoate + Ammonia (R00996, EC 4.3.1.19). Catalysed by threonine dehydratase: ilvA (HBHAL_2577), HBHAL_4929.
* 7,8-Dihydroneopterin 3'-triphosphate <=> 6-Pyruvoyltetrahydropterin. 7,8-Dihydroneopterin 3'-triphosphate <=> 6-Pyruvoyltetrahydropterin + Triphosphate (R04286, EC 4.2.3.12). Catalysed by 6-pyruvoyltetrahydropterin/6-carboxytetrahydropterin synthase: ygcM.
* (2S)-3-Sulfolactaldehyde <=> (S)-3-Sulfolactate. (2S)-3-Sulfolactaldehyde + NADP+ + H2O <=> (S)-3-Sulfolactate + NADPH + H+ (R11678, EC 1.2.1.97). Catalysed by 3-sulfolactaldehyde dehydrogenase: HBHAL_2112.
* Ammonia <=> L-Glutamine. ATP + L-Glutamate + Ammonia <=> ADP + Orthophosphate + L-Glutamine (R00253, EC 6.3.1.2). Catalysed by glutamine synthetase: glnA2 (HBHAL_2741), glnA1 (HBHAL_3128).
* (2R)-O-Phospho-3-sulfolactate <=> (2R)-3-Sulfolactate. (2R)-O-Phospho-3-sulfolactate + H2O <=> (2R)-3-Sulfolactate + Orthophosphate (R05789, EC 3.1.3.71). Catalysed by 2-phosphosulfolactate phosphatase: comB (HBHAL_1804).
* (2R)-3-Sulfolactate <=> 3-Sulfopyruvate. (2R)-3-Sulfolactate + NAD+ <=> 3-Sulfopyruvate + NADH + H+ (R07136, EC 1.1.1.37). Catalysed by malate dehydrogenase: mdh.
* L-Arginine <=> L-Ornithine + Urea. L-Arginine + H2O <=> L-Ornithine + Urea (R00551, EC 3.5.3.1). Catalysed by arginase: rocF (HBHAL_1176).
* Propanoyl-CoA <=> Propenoyl-CoA. Electron-transferring flavoprotein + Propanoyl-CoA <=> Reduced electron-transferring flavoprotein + Propenoyl-CoA (R04432, EC 1.3.8.1). Catalysed by butyryl-CoA dehydrogenase: HBHAL_4639.
* 3-Oxopropanoate <=> Acetyl-CoA. 3-Oxopropanoate + CoA + NAD+ <=> Acetyl-CoA + CO2 + NADH + H+ (R00705, EC 1.2.1.18, 1.2.1.27). Catalysed by malonate-semialdehyde dehydrogenase (acetylating) / methylmalonate-semialdehyde dehydrogenase: HBHAL_2641.
* 3-Oxopropanoate <=> Acetyl-CoA. 3-Oxopropanoate + CoA + NADP+ <=> Acetyl-CoA + CO2 + NADPH + H+ (R00706, EC 1.2.1.18). Catalysed by malonate-semialdehyde dehydrogenase (acetylating) / methylmalonate-semialdehyde dehydrogenase: HBHAL_2641.
* Ascorbate <=> L-Ascorbate 6-phosphate. Protein N(pi)-phospho-L-histidine + Ascorbate <=> Protein histidine + L-Ascorbate 6-phosphate (R07671, EC 2.7.1.194). Catalysed by ascorbate PTS system EIIB component: HBHAL_4344; ascorbate PTS system EIIC component: HBHAL_4345.
* Acetoacetate <=> (R)-3-Hydroxybutanoate. (R)-3-Hydroxybutanoate + NAD+ <=> Acetoacetate + NADH + H+ (R01361, EC 1.1.1.30). Catalysed by 3-hydroxybutyrate dehydrogenase: HBHAL_2032.
* L-Serine <=> Pyruvate. L-Serine <=> Pyruvate + Ammonia (R00220, EC 4.3.1.17, 4.3.1.19). Catalysed by L-serine dehydratase: HBHAL_2995, HBHAL_2996; threonine dehydratase: ilvA, HBHAL_4929.
* 3-Aminopropanal <=> beta-Alanine. 3-Aminopropanal + NAD+ + H2O <=> beta-Alanine + NADH + H+ (R00904, EC 1.2.1.3). Catalysed by aldehyde dehydrogenase (NAD+): HBHAL_1329, HBHAL_2984, HBHAL_3435.
* UDP-N-acetyl-2-amino-2-deoxy-D-glucuronate <=> UDP-2-acetamido-2-deoxy-alpha-D-ribo-hex-3-uluronate. UDP-N-acetyl-2-amino-2-deoxy-D-glucuronate + NAD+ <=> UDP-2-acetamido-2-deoxy-alpha-D-ribo-hex-3-uluronate + NADH + H+ (R10140, EC 1.1.1.335). Catalysed by UDP-N-acetyl-2-amino-2-deoxyglucuronate dehydrogenase: HBHAL_2426.
* Decaprenol phosphate + UDP-N-acetyl-D-glucosamine <=> GlcNAc-pyrophosphoryldecaprenol. UDP-N-acetyl-D-glucosamine + Decaprenol phosphate <=> UMP + GlcNAc-pyrophosphoryldecaprenol (R12075, EC 2.7.8.35). Catalysed by UDP-GlcNAc:undecaprenyl-phosphate/decaprenyl-phosphate GlcNAc-1-phosphate transferase: tagO1 (HBHAL_4094), tagO2 (HBHAL_4485).
* 1D-myo-Inositol 3-phosphate <=> myo-Inositol. 1D-myo-Inositol 3-phosphate + H2O <=> myo-Inositol + Orthophosphate (R01187, EC 3.1.3.25). Catalysed by myo-inositol-1(or 4)-monophosphatase: suhB (HBHAL_2823).
* N4-Acetylaminobutanal <=> 4-Acetamidobutanoate. N4-Acetylaminobutanal + NAD+ + H2O <=> 4-Acetamidobutanoate + NADH + H+ (R05050, EC 1.2.1.3). Catalysed by aldehyde dehydrogenase (NAD+): HBHAL_1329, HBHAL_2984, HBHAL_3435.
* 1-Acyl-sn-glycerol 3-phosphate <=> Phosphatidate. Phosphatidate + CoA <=> 1-Acyl-sn-glycerol 3-phosphate + Acyl-CoA (R02241, EC 2.3.1.51). Catalysed by 1-acyl-sn-glycerol-3-phosphate acyltransferase: plsC (HBHAL_3299).
* [Lipoyl-carrier protein E2]-N6-octanoyl-L-lysine <=> Enzyme N6-(dihydrolipoyl)lysine. [Lipoyl-carrier protein E2]-N6-octanoyl-L-lysine + [Fe-S] cluster scaffold protein carrying a [4Fe-4S]2+ cluster + 2 S-Adenosyl-L-methionine + 2 Reduced [2Fe-2S] ferredoxin + 8 H+ <=> Enzyme N6-(dihydrolipoyl)lysine + [Fe-S] cluster scaffold protein + 2 Hydrogen sulfide + 4 Fe2+ + 2 L-Methionine + 2 5'-Deoxyadenosine + 2 Oxidized [2Fe-2S] ferredoxin (R12423, EC 2.8.1.8). Catalysed by lipoyl synthase: lipA.
* 2,5-Dioxopentanoate <=> 2-Oxoglutarate. 2,5-Dioxopentanoate + NADP+ + H2O <=> 2-Oxoglutarate + NADPH + H+ (R00264, EC 1.2.1.3). Catalysed by aldehyde dehydrogenase (NAD+): HBHAL_1329, HBHAL_2984, HBHAL_3435.
* Ectoine <=> N(alpha)-Acetyl-L-2,4-diaminobutyrate. Ectoine + H2O <=> N(alpha)-Acetyl-L-2,4-diaminobutyrate (R09800, EC 3.5.4.44). Catalysed by ectoine hydrolase: HBHAL_4917.
* 3-Phospho-D-glycerate <=> 3-Phosphonooxypyruvate. 3-Phospho-D-glycerate + NAD+ <=> 3-Phosphonooxypyruvate + NADH + H+ (R01513, EC 1.1.1.95). Catalysed by D-3-phosphoglycerate dehydrogenase / 2-oxoglutarate reductase: serA (HBHAL_5136).
* alpha-D-Glucose 6-phosphate <=> D-Glucose 1-phosphate. D-Glucose 1-phosphate <=> alpha-D-Glucose 6-phosphate (R00959, EC 5.4.2.2). Catalysed by phosphoglucomutase: HBHAL_4494.
* L-Arogenate <=> L-Phenylalanine. L-Arogenate <=> L-Phenylalanine + H2O + CO2 (R00691, EC 4.2.1.51). Catalysed by prephenate dehydratase: pheA.
* L-Glutamate 5-semialdehyde <=> L-Glutamate. L-Glutamate 5-semialdehyde + NADP+ + H2O <=> L-Glutamate + NADPH + H+ (R13148, EC 1.2.1.88). Catalysed by 1-pyrroline-5-carboxylate dehydrogenase: p5cdh1 (HBHAL_1612), p5cdh2 (HBHAL_4119).
* Betaine <=> N,N-Dimethylglycine. Betaine + L-Homocysteine <=> N,N-Dimethylglycine + L-Methionine (R02821, EC 2.1.1.5). Catalysed by betaine-homocysteine S-methyltransferase: HBHAL_1691.
* Hexadecanoic acid <=> Palmitoyl-CoA. ATP + Hexadecanoic acid + CoA <=> AMP + Palmitoyl-CoA + Diphosphate (R01280, EC 6.2.1.3). Catalysed by long-chain-fatty-acid---CoA ligase: HBHAL_1541, HBHAL_2237, HBHAL_2983, lcfA (HBHAL_3720).
* D-Ribose 5-phosphate <=> 5-Phospho-alpha-D-ribose 1-diphosphate. ATP + D-Ribose 5-phosphate <=> AMP + 5-Phospho-alpha-D-ribose 1-diphosphate (R01049, EC 2.7.6.1). Catalysed by ribose-phosphate pyrophosphokinase: prs1 (HBHAL_1066), prs2 (HBHAL_1454).
* D-Ribose 5-phosphate + D-Glyceraldehyde 3-phosphate + L-Glutamine <=> Pyridoxal phosphate. D-Ribose 5-phosphate + D-Glyceraldehyde 3-phosphate + L-Glutamine <=> Pyridoxal phosphate + L-Glutamate + 3 H2O + Orthophosphate (R10089, EC 4.3.3.6). Catalysed by pyridoxal 5'-phosphate synthase pdxS subunit: HBHAL_1013; pyridoxal 5'-phosphate synthase pdxT subunit: pdxT (HBHAL_1014).
* 2-Oxoadipate <=> Glutaryl-CoA. 2-Oxoadipate + CoA + NAD+ <=> Glutaryl-CoA + CO2 + NADH + H+ (R01933, EC 1.2.1.-). Catalysed by dihydrolipoyl dehydrogenase: HBHAL_2811, lpdV; 2-oxoglutarate dehydrogenase E2 component (dihydrolipoamide succinyltransferase): odhB.
* Cadaverine <=> N-Hydroxycadaverine. Cadaverine + FADH2 + Oxygen <=> N-Hydroxycadaverine + FAD + H2O (R13598, EC 1.14.13.-). Catalysed by putrescine/cadaverine/1,3-diaminopropane N-hydroxylase: HBHAL_1030, HBHAL_4894.
* Malonyl-[acyl-carrier protein] + Hexadecanoyl-[acp] <=> 3-Oxostearoyl-[acp]. Hexadecanoyl-[acp] + Malonyl-[acyl-carrier protein] <=> 3-Oxostearoyl-[acp] + Acyl-carrier protein + CO2 (R07762, EC 2.3.1.179). Catalysed by 3-oxoacyl-[acyl-carrier-protein] synthase II: fabF.
* 3-Oxostearoyl-[acp] <=> (3R)-3-Hydroxyoctadecanoyl-[acyl-carrier protein]. 3-Oxostearoyl-[acp] + NADPH + H+ <=> (3R)-3-Hydroxyoctadecanoyl-[acyl-carrier protein] + NADP+ (R07763, EC 1.1.1.100). Catalysed by 3-oxoacyl-[acyl-carrier protein] reductase: HBHAL_1272, HBHAL_1525, HBHAL_1697, HBHAL_3002, HBHAL_3103, HBHAL_3782, HBHAL_4186.
* (3R)-3-Hydroxyoctadecanoyl-[acyl-carrier protein] <=> (2E)-Octadecenoyl-[acp]. (3R)-3-Hydroxyoctadecanoyl-[acyl-carrier protein] <=> (2E)-Octadecenoyl-[acp] + H2O (R07764, EC 2.3.1.-, 4.2.1.-). Catalysed by 3-hydroxyacyl-[acyl-carrier-protein] dehydratase: fabZ.
* (2E)-Octadecenoyl-[acp] <=> Octadecanoyl-[acyl-carrier protein]. (2E)-Octadecenoyl-[acp] + NADH + H+ <=> Octadecanoyl-[acyl-carrier protein] + NAD+ (R07765, EC 1.3.1.9). Catalysed by enoyl-[acyl-carrier protein] reductase I: HBHAL_1760, HBHAL_2345.
* Octanoic acid <=> [Lipoyl-carrier protein E2]-N6-octanoyl-L-lysine. ATP + Octanoic acid + Lipoyl-carrier protein E2 <=> [Lipoyl-carrier protein E2]-N6-octanoyl-L-lysine + AMP + Diphosphate (R12429, EC 6.3.1.20). Catalysed by lipoate---protein ligase: lplJ (HBHAL_2236).
* Retinol <=> Retinal. Retinol + NAD+ <=> Retinal + NADH + H+ (R02124, EC 1.1.1.1). Catalysed by S-(hydroxymethyl)glutathione dehydrogenase / alcohol dehydrogenase: HBHAL_1575; alcohol dehydrogenase, propanol-preferring: HBHAL_2971.
* CoA <=> Acyl-carrier protein. CoA + Apo-[acyl-carrier protein] <=> Adenosine 3',5'-bisphosphate + Acyl-carrier protein (R01625, EC 2.7.8.7). Catalysed by holo-[acyl-carrier protein] synthase: HBHAL_1391.
* Butanoyl-CoA <=> Acetoacetyl-CoA. Butanoyl-CoA + Acetoacetate <=> Butanoic acid + Acetoacetyl-CoA (R01365, EC 2.8.3.9). Catalysed by acetate CoA/acetoacetate CoA-transferase alpha subunit: atoD (HBHAL_4176); acetate CoA/acetoacetate CoA-transferase beta subunit: atoA (HBHAL_4175).
* Acetoacetyl-CoA <=> Acetoacetate. Succinyl-CoA + Acetoacetate <=> Succinate + Acetoacetyl-CoA (R00410, EC 2.8.3.5). Catalysed by 3-oxoacid CoA-transferase subunit A: HBHAL_2030; 3-oxoacid CoA-transferase subunit B: HBHAL_2031.
* Acetoacetyl-CoA <=> Acetoacetate. Acetoacetyl-CoA + Acetate <=> Acetoacetate + Acetyl-CoA (R01359, EC 2.8.3.8). Catalysed by acetate CoA/acetoacetate CoA-transferase alpha subunit: atoD; acetate CoA/acetoacetate CoA-transferase beta subunit: atoA.

The pathway described above: Metabolic pathways - Halobacillus halophilus
KEGG pathway hhd01100
